Reactions with no subsystem in an organism or community that the file does not name
Subsystem of CP061848 (sDiegoMart/coralme), a genome-scale metabolic model of an organism or community that the file does not name. It holds 110 reactions and 108 genes.

reaction | equation | compartment | EC | gene rule | PMID
ADK1irr | ATP + AMP → 2 ADP | cytosol | 2.7.4.3 | G_PA14_16700 [IE322_15920] | -
G6PDH2rirr | NADP+ + D-Glucose 6-phosphate → H+ + NADPH + 6-phospho-D-glucono-1,5-lactone | cytosol | 1.1.1.49, 1.1.1.363 | G_PA14_23070 [IE322_16375] or G_PA14_71800 [IE322_21780] | -
GLUDyirr | L-Glutamate + H2O + NADP+ → Ammonium + H+ + NADPH + 2-Oxoglutarate | cytosol | 1.4.1.4 | G_PA14_60710 [IE322_17920] | -
PSERTr | L-Glutamate + 3-Phosphohydroxypyruvate ⇌ 2-Oxoglutarate + O-Phospho-L-serine | cytosol | 2.6.1.52 | G_PA14_23270 [IE322_14915] | -
AKGDHPYO | H+ + CoA + 2-Oxoglutarate + pyocyanin → CO2 + Succinyl-CoA + reduced pyocyanin | cytosol | 1.8.1.4, 1.2.4.2, 2.3.1.61 | G_PA14_63850 [IE322_21700] and G_PA14_44010 [IE322_04445] and G_PA14_44000 [IE322_04450] | -
SUCOASr | ATP + CoA + Succinate ⇌ ADP + Phosphate + Succinyl-CoA | cytosol | 6.2.1.5 | G_PA14_43950 [IE322_04460] and G_PA14_43940 [IE322_04465] | -
OXACT | Succinyl-CoA + Oxalate ⇌ Succinate + Oxalyl-CoA | cytosol | - | - | -
AGODH | CoA + NADP+ + Glyoxylate ⇌ H+ + NADPH + Oxalyl-CoA | cytosol | - | - | -
AKGDHPCA | H+ + CoA + 2-Oxoglutarate + phenazine-1-carboxylic acid → CO2 + Succinyl-CoA + reduced phenazine-1-carboxylic acid | cytosol | 1.8.1.4, 1.2.4.2, 2.3.1.61 | G_PA14_63850 [IE322_21700] and G_PA14_44010 [IE322_04445] and G_PA14_44000 [IE322_04450] | -
GRXR: Glutaredoxin reductase | 2 Reduced glutathione + Glutaredoxin (oxidized) → Oxidized glutathione + Glutaredoxin (reduced) | cytosol | 1.8.4.2 | G_PA14_67740 [IE322_23310] | -
LLEUDrirr | H2O + NAD+ + L-Leucine → Ammonium + H+ + NADH + 4-Methyl-2-oxopentanoate | cytosol | 1.4.1.9 | G_PA14_19870 [IE322_00235] | -
PRPPSirr | ATP + Alpha-D-Ribose 5-phosphate → H+ + AMP + 5-Phospho-alpha-D-ribose 1-diphosphate | cytosol | 2.7.6.1 | G_PA14_61770 [IE322_17670] | -
TDSK_PA | ATP + Lipid A Disaccharide ⇌ ADP + H+ + Pseudomonas aeruginosa Lipid A precursor | cytosol | 2.7.1.130 | G_PA14_25510 [IE322_14355] | -
rxn13873: Pseudomonas lipid A reaction 2 | 2 Dodecanoyl-ACP (n-C12:0ACP) + Pseudomonas aeruginosa Lipid A precursor ⇌ 2 Acyl carrier protein + 2,3,2'3'-Tetrakis(beta-hydroxymyristoyl)-D-glucosaminyl-1,6-beta-D-glucosamine 1,4'-bisphosphate | cytosol | 2.3.1.241 | G_PA14_00120 [IE322_21195] or G_PA14_22050 [IE322_15075] | -
rxn13878: 3-deoxy-D-manno-octulosonic acid transferase | 2,3,2'3'-Tetrakis(beta-hydroxymyristoyl)-D-glucosaminyl-1,6-beta-D-glucosamine 1,4'-bisphosphate + CMP-3-deoxy-D-manno-octulosonate ⇌ H+ + CMP + Pseudomonas aeruginosa KDO-lipidA | cytosol | 2.4.99.13, 2.4.99.14, 2.4.99.15, 2.4.99.12 | G_PA14_65960 [IE322_23975] | -
rxn13879: 3-deoxy-D-manno-octulosonic acid transferase | CMP-3-deoxy-D-manno-octulosonate + Pseudomonas aeruginosa KDO-lipidA ⇌ H+ + CMP + Pseudomonas aeruginosa KDO2-lipidA | cytosol | 2.4.99.13, 2.4.99.14, 2.4.99.15, 2.4.99.12 | G_PA14_65960 [IE322_23975] | -
rPY00222 | 2 H+ + ADP-L-glycero-D-manno-heptose + Pseudomonas aeruginosa KDO2-lipidA → ADP + PA core1 - lipidA | cytosol | - | G_PA14_66240 [IE322_19625] | -
rPY00221 | 2 H+ + ADP-L-glycero-D-manno-heptose + PA core1 - lipidA → ADP + PA core2 - lipidA | cytosol | - | G_PA14_66250 [IE322_19630] | -
rxn13866: alpha 1,3-glucosyltransferase | UDPgalactose + PA core2 - lipidA → UDP + PA core3 - lipidA | cytosol | 2.4.1.- | G_PA14_66230 [IE322_19620] | -
rxn13867: alpha 1,3-glucosyltransferase | 3 UDPglucose + PA core3 - lipidA → 3 UDP + PA core4 - lipidA | cytosol | 2.4.1.- | G_PA14_66230 [IE322_19620] | -
rxn13868: L-rhamnotransferase | 2 DTDP-L-rhamnose + PA core4 - lipidA → 2 DTDP + PA core5 - lipidA | cytosol | - | - | -
rxn13869: b-D-glucosyltransferase | UDPglucose + PA core5 - lipidA → UDP + PA core6 - lipidA | cytosol | 2.4.1.- | G_PA14_66230 [IE322_19620] | -
rxn13870: Pseudomonas aeruginosa LPS lumped 2,4,and 6 heptokinases | 3 ATP + PA core6 - lipidA → 3 ADP + 3 H+ + PA core7 - lipidA | cytosol | 2.7.1.- | G_PA14_66220 [IE322_19615] and G_PA14_66210 [IE322_19610] | -
rxn13871: Pseudomonas aeruginosa LPS lumped L-ala and CONH2 addition reaction | L-Alanine + Carbamoyl phosphate + PA core7 - lipidA → Phosphate + H2O + Pseudomonas aeruginosa LPS core + KDO2-lipidA | cytosol | - | - | -
rxn13876: Pseudomonas aeruginosa LPS A-band synthesis | rha4glcnacppund + Pseudomonas aeruginosa LPS core + KDO2-lipidA → Undecaprenyl diphosphate + Pseudomonas aeruginosa A-band lipopolysaccharide | cytosol | - | - | -
rxn10199: Peptidoglycan subunit synthesis | Undecaprenyl-diphospho-N-acetylmuramoyl-(N-acetylglucosamine)-L-ala-D-glu-meso-2,6-diaminopimeloyl-D-ala-D-ala ⇌ Undecaprenyl diphosphate + peptido_pa | cytosol | 2.4.1.129 | G_PA14_12060 [IE322_24585] or G_PA14_57425 [IE322_00650] or G_PA14_62200 [IE322_25245] | -
BIOMASS_PA14_v27M: Changed stoichiometry from original (RNA, Glycogen, Formula Wts), scaled | 70.4959 ATP + 0.188682 L-Glutamate + 66.0235 H2O + 0.000197197 CoA + 0.0440332 Phosphatidylethanolamine (dihexadecanoyl, n-C16:0) + 0.0186792 Phosphatidylethanolamine (dihexadec-9enoyl, n-C16:1) + 0.00190522 Phosphatidylethanolamine (dioctadecanoyl, n-C18:0) + 0.0627923 Phosphatidylethanolamine (dioctadec-11-enoyl, n-C18:1) + 0.011562 Phosphatidylglycerol (dihexadecanoyl, n-C16:0) + 0.00349713 Phosphatidylglycerol (dihexadec-9-enoyl, n-C16:1) + 0.000388243 Phosphatidylglycerol (dioctadecanoyl, n-C18:0) + 0.0106414 Phosphatidylglycerol (dioctadec-11-enoyl, n-C18:1) + 0.161058 GTP + 0.54511 L-Leucine + 0.23376 L-Aspartate + 0.511459 L-Alanine + 0.266984 L-Glutamine + 0.0442179 L-Cysteine + 0.243866 L-Serine + 0.185158 L-Threonine + 0.095543 L-Histidine + 0.000262925 Thiamine diphosphate + 0.161116 CTP + 0.0127329 DATP + 0.0250501 DGTP + 0.0760532 Putrescine + 0.367824 Glycine + 0.0904991 L-Methionine + 0.116304 L-Asparagine + 0.334718 L-Arginine + 0.22318 L-Proline + 0.12681 L-Lysine + 0.155476 L-Phenylalanine + 0.183382 L-Isoleucine + 0.0818728 UTP + 0.0250501 DCTP + 0.000262925 5,10-Methylenetetrahydrofolate + 0.0127329 DTTP + 0.0656049 L-Tryptophan + 0.300757 L-Valine + 0.111113 L-Tyrosine + 0.181524 Glycogen + 0.000262925 Ubiquinol-9 + 0.0629017 peptido_pa + 0.00125238 pe170cyc + 0.00278455 pe190cyc + 0.000729427 pg170cyc + 0.00145885 pg190cyc + 0.000494264 clpn170cyc + 0.000900876 clpn190cyc + 0.000262925 [2Fe-2S] iron-sulfur cluster + 0.0218083 Pseudomonas aeruginosa LPS core + KDO2-lipidA + 0.00723622 Cardiolipin (tetrahexadecanoyl, n-C16:0) + 0.00383481 Cardiolipin (tetrahexadec-9-enoyl, n-C16:1) + 0.000348176 Cardiolipin (tetraoctadecanoyl, n-C18:0) + 0.0109469 Cardiolipin (tetraoctadec-11-enoyl, n-C18:1) → 70.4139 ADP + 70.4139 Phosphate + 70.4139 H+ + 0.561556 Diphosphate | cytosol | - | - | -
BIOMASS_PA14_v27M_ANA: Changed stoichiometry from original (RNA, Glycogen, Formula Wts), scaled | 70.4959 ATP + 0.188682 L-Glutamate + 66.0235 H2O + 0.000197197 CoA + 0.044065 Phosphatidylethanolamine (dihexadecanoyl, n-C16:0) + 0.0186926 Phosphatidylethanolamine (dihexadec-9enoyl, n-C16:1) + 0.0019066 Phosphatidylethanolamine (dioctadecanoyl, n-C18:0) + 0.0628377 Phosphatidylethanolamine (dioctadec-11-enoyl, n-C18:1) + 0.0115703 Phosphatidylglycerol (dihexadecanoyl, n-C16:0) + 0.00349966 Phosphatidylglycerol (dihexadec-9-enoyl, n-C16:1) + 0.000388524 Phosphatidylglycerol (dioctadecanoyl, n-C18:0) + 0.0106491 Phosphatidylglycerol (dioctadec-11-enoyl, n-C18:1) + 0.161058 GTP + 0.54511 L-Leucine + 0.23376 L-Aspartate + 0.511459 L-Alanine + 0.266984 L-Glutamine + 0.0442179 L-Cysteine + 0.243866 L-Serine + 0.185158 L-Threonine + 0.095543 L-Histidine + 0.161116 CTP + 0.0127329 DATP + 0.0250501 DGTP + 0.0760532 Putrescine + 0.367824 Glycine + 0.0904991 L-Methionine + 0.116304 L-Asparagine + 0.334718 L-Arginine + 0.22318 L-Proline + 0.12681 L-Lysine + 0.155476 L-Phenylalanine + 0.183382 L-Isoleucine + 0.0818728 UTP + 0.0250501 DCTP + 0.000262925 5,10-Methylenetetrahydrofolate + 0.0127329 DTTP + 0.0656049 L-Tryptophan + 0.300757 L-Valine + 0.111113 L-Tyrosine + 0.181524 Glycogen + 0.000262925 Ubiquinol-9 + 0.0629017 peptido_pa + 0.00125329 pe170cyc + 0.00278656 pe190cyc + 0.000729953 pg170cyc + 0.00145991 pg190cyc + 0.000494621 clpn170cyc + 0.000901526 clpn190cyc + 0.000262925 [2Fe-2S] iron-sulfur cluster + 0.0218083 Pseudomonas aeruginosa LPS core + KDO2-lipidA + 0.00724145 Cardiolipin (tetrahexadecanoyl, n-C16:0) + 0.00383758 Cardiolipin (tetrahexadec-9-enoyl, n-C16:1) + 0.000348428 Cardiolipin (tetraoctadecanoyl, n-C18:0) + 0.0109548 Cardiolipin (tetraoctadec-11-enoyl, n-C18:1) → 70.4139 ADP + 70.4139 Phosphate + 70.4139 H+ + 0.561556 Diphosphate | cytosol | - | - | -
COBK1 | ATP + H+ + Adenosyl cobinamide → ADP + Adenosyl-cobinamide phosphate | cytosol | 2.7.7.62, 2.7.1.156 | G_PA14_47680 [IE322_15340] | -
COBK2 | H+ + GTP + Adenosyl cobinamide → GDP + Adenosyl-cobinamide phosphate | cytosol | 2.7.7.62, 2.7.1.156 | G_PA14_47680 [IE322_15340] | -
rxn13107: 2-octaprenylphenol hydroxylase | 0.5 O2 + 2-nonaprenylphenol → 2-nonaprenyl-6-hydroxyphenol | cytosol | - | G_PA14_66920 [IE322_23530] | -
rxn12892: Dimethyladenosine transferase | S-Adenosyl-L-methionine + 2-nonaprenyl-6-hydroxyphenol ⇌ H+ + S-Adenosyl-L-homocysteine + 2-nonaprenyl-6-methoxyphenol | cytosol | 2.1.1.222, 2.1.1.64 | G_PA14_23220 [IE322_14930] | -
rxn13108: 2-octaprenyl-6-methoxyphenol hydroxylase | 0.5 O2 + 2-nonaprenyl-6-methoxyphenol → 2-nonaprenyl-6-methoxy-1,4-benzoquinol | cytosol | 1.14.13.- | G_PA14_68980 [IE322_22520] | -
rxn12879: Ubiquinone biosynthesis methyltransferase COQ5, mitochondrial | S-Adenosyl-L-methionine + 2-nonaprenyl-6-methoxy-1,4-benzoquinol ⇌ H+ + S-Adenosyl-L-homocysteine + 2-nonaprenyl-3-methyl-6-methoxy-1,4-benzoquinol | cytosol | 2.1.1.201, 2.1.1.163 | G_PA14_66900 [IE322_23540] | -
rxn12880 | 0.5 O2 + 2-nonaprenyl-3-methyl-6-methoxy-1,4-benzoquinol → 3-Demethylubiquinol-9 | cytosol | 1.14.13.- | G_PA14_08400 [IE322_19195] or G_PA14_68955 [IE322_22530] | -
rxn12880_pphn | NAD+ + Prephenate + 2-nonaprenyl-3-methyl-6-methoxy-1,4-benzoquinol → NADH + CO2 + Phenylpyruvate + 3-Demethylubiquinol-9 | cytosol | - | G_PA14_13290 [PA14_13290] and G_PA14_13300 [PA14_13300] | -
rxn13108_pphn: 2-octaprenyl-6-methoxyphenol hydroxylase | NAD+ + Prephenate + 2-nonaprenyl-6-methoxyphenol → NADH + CO2 + Phenylpyruvate + 2-nonaprenyl-6-methoxy-1,4-benzoquinol | cytosol | - | G_PA14_13290 [PA14_13290] and G_PA14_13300 [PA14_13300] | -
rxn05028: (E)-octaprenyl-diphosphate:isopentenyl-diphosphate | Isopentenyl diphosphate + All-trans-Octaprenyl diphosphate → Diphosphate + Solanesyl diphosphate | cytosol | 2.5.1.90 | G_PA14_60470 [IE322_17860] | -
rPY00162 | Cis-hexadec-9-enoyl-[acyl-carrier protein] (n-C16:1) + 1-hexadecanoyl-sn-glycerol 3-phosphate → Acyl carrier protein + pa160161 | cytosol | 2.3.1.51 | G_PA14_00060 [IE322_21220] or G_PA14_31750 [IE322_25390] | -
rPY00163 | H+ + CTP + pa160161 → Diphosphate + CDP-pa160161 | cytosol | 2.7.7.41 | G_PA14_17120 [IE322_15725] or G_PA14_31760 [IE322_25385] | -
rPY00164 | L-Serine + CDP-pa160161 → H+ + CMP + ps160161 | cytosol | 2.7.8.8 | G_PA14_62120 [IE322_25275] | -
rPY00165 | H+ + ps160161 → CO2 + pe160161 | cytosol | 4.1.1.65 | G_PA14_65500 [IE322_24055] | -
rPY00166 | S-Adenosyl-L-methionine + pe160161 → H+ + pe170cyc | cytosol | - | - | -
rPY00172 | Glycerol 3-phosphate + CDP-pa160161 → H+ + CMP + pgp160161 | cytosol | 2.7.8.5 | G_PA14_31700 [IE322_25410] or G_PA14_30670 [IE322_04910] | -
rPY00173 | H2O + pgp160161 → Phosphate + pg160161 | cytosol | 3.1.3.27 | G_PA14_11470 [IE322_18690] | -
rPY00174 | S-Adenosyl-L-methionine + pg160161 → H+ + pg170cyc | cytosol | - | - | -
rPY00184 | 2 pg160161 → Glycerol + clpn160161 | cytosol | 2.7.8.- | G_PA14_36690 [IE322_09185] or G_PA14_71220 [IE322_21710] | -
rPY00180 | S-Adenosyl-L-methionine + 2 clpn160161 → 2 H+ + clpn170cyc | cytosol | - | - | -
rxn08229: cardiolipin synthase (periplasmic, n-C16:0) | 2 Phosphatidylglycerol (dihexadecanoyl, n-C16:0) ⇌ Glycerol + Cardiolipin (tetrahexadecanoyl, n-C16:0) | cytosol | 2.7.8.- | G_PA14_36690 [IE322_09185] or G_PA14_71220 [IE322_21710] | -
rxn08230: cardiolipin synthase (periplasmic, n-C16:1) | 2 Phosphatidylglycerol (dihexadec-9-enoyl, n-C16:1) ⇌ Glycerol + Cardiolipin (tetrahexadec-9-enoyl, n-C16:1) | cytosol | 2.7.8.- | G_PA14_36690 [IE322_09185] or G_PA14_71220 [IE322_21710] | -
rxn08231: cardiolipin synthase (periplasmic, n-C18:0) | 2 Phosphatidylglycerol (dioctadecanoyl, n-C18:0) ⇌ Glycerol + Cardiolipin (tetraoctadecanoyl, n-C18:0) | cytosol | 2.7.8.- | G_PA14_36690 [IE322_09185] or G_PA14_71220 [IE322_21710] | -
rxn08232: cardiolipin synthase (periplasmic, n-C18:1) | 2 Phosphatidylglycerol (dioctadec-11-enoyl, n-C18:1) ⇌ Glycerol + Cardiolipin (tetraoctadec-11-enoyl, n-C18:1) | cytosol | 2.7.8.- | G_PA14_36690 [IE322_09185] or G_PA14_71220 [IE322_21710] | -
rPY00167 | Cis-octadec-11-enoyl-[acyl-carrier protein] (n-C18:1) + 1-octadecanoyl-sn-glycerol 3-phosphate → Acyl carrier protein + pa180181 | cytosol | 2.3.1.51 | G_PA14_00060 [IE322_21220] or G_PA14_31750 [IE322_25390] | -
rPY00168 | H+ + CTP + pa180181 → Diphosphate + CDP-pa180181 | cytosol | 2.7.7.41 | G_PA14_17120 [IE322_15725] or G_PA14_31760 [IE322_25385] | -
rPY00169 | L-Serine + CDP-pa180181 → H+ + CMP + ps180181 | cytosol | 2.7.8.8 | G_PA14_62120 [IE322_25275] | -
rPY00170 | H+ + ps180181 → CO2 + pe180181 | cytosol | 4.1.1.65 | G_PA14_65500 [IE322_24055] | -
rPY00171 | S-Adenosyl-L-methionine + pe180181 → H+ + pe190cyc | cytosol | - | - | -
rPY00175 | Glycerol 3-phosphate + CDP-pa180181 → H+ + CMP + pgp180181 | cytosol | 2.7.8.5 | G_PA14_31700 [IE322_25410] or G_PA14_30670 [IE322_04910] | -
rPY00176 | H2O + pgp180181 → Phosphate + pg180181 | cytosol | 3.1.3.27 | G_PA14_11470 [IE322_18690] | -
rPY00177 | S-Adenosyl-L-methionine + pg180181 → H+ + pg190cyc | cytosol | - | - | -
rPY00183 | 2 pg180181 → Glycerol + clpn180181 | cytosol | 2.7.8.- | G_PA14_36690 [IE322_09185] or G_PA14_71220 [IE322_21710] | -
rPY00182 | S-Adenosyl-L-methionine + 2 clpn180181 → 2 H+ + clpn190cyc | cytosol | - | - | -
rxn12206: malonate decarboxylase | H+ + Malonate → CO2 + Acetate | cytosol | 2.3.1.187, 4.1.1.87 | G_PA14_02550 [IE322_07820] and G_PA14_02570 [IE322_07830] and G_PA14_02580 [IE322_07835] and G_PA14_02590 [IE322_07840] | -
rxn13792: S-2-hydroxylauroyl-ACP synthase | 0.5 O2 + Dodecanoyl-ACP (n-C12:0ACP) → 2-hydroxydodecanoyl-[acyl-carrier protein] | cytosol | 1.14.11.- | G_PA14_58550 [IE322_06220] or G_PA14_52150 [IE322_02735] | -
rJB00263 | H+ + NADH + Ubiquinone-9 → NAD+ + Ubiquinol-9 | cytosol | 1.6.99.3 | G_PA14_58870 [IE322_18125] or G_PA14_65760 [IE322_06815] | -
rJB00265 | H+ + NADPH + Ubiquinone-9 → NADP+ + Ubiquinol-9 | cytosol | 1.6.5.5, 1.6.5.2 | G_PA14_00250 [IE322_21150] or G_PA14_65760 [IE322_06815] | -
rJB00262 | L-Malate + Ubiquinone-9 → Oxaloacetate + Ubiquinol-9 | cytosol | 1.1.5.4 | G_PA14_19470 [IE322_13490] or G_PA14_61400 [IE322_17520] | -
rJB00261 | L-Lactate + Ubiquinone-9 → Pyruvate + Ubiquinol-9 | cytosol | 1.1.2.3 | G_PA14_63090 [IE322_24960] | -
rJB00259i | (S)-Dihydroorotate + Ubiquinone-9 → Orotate + Ubiquinol-9 | cytosol | 1.3.5.2 | G_PA14_24640 [IE322_13620] | -
rxn00671: 2-Methyl-3-oxopropanoate:NAD+ oxidoreductase (CoA-propanoylating) | NAD+ + CoA + 3-Oxo-2-methylpropanoate ⇌ NADH + CO2 + Propanoyl-CoA | cytosol | 1.2.1.18, 1.2.1.27 | G_PA14_01600 [IE322_18285] | -
rxn10062: choline dehydrogenase (FAD-dependent) | FAD + Choline ⇌ FADH2 + Betaine aldehyde | cytosol | 1.1.99.1 | G_PA14_70940 [IE322_23260] or G_PA14_04780 [IE322_22975] or G_PA14_16390 [IE322_21230] | -
TRSARrirr | H+ + NADH + 2-Hydroxy-3-oxopropanoate → NAD+ + (R)-Glycerate | cytosol | 1.1.1.60 | G_PA14_45020 [IE322_03945] | -
FDHr | NAD+ + Formate ⇌ NADH + CO2 | cytosol | 1.2.1.2 | G_PA14_63605 [IE322_18850] and G_PA14_63580 [IE322_18845] and G_PA14_63570 [IE322_18840] and G_PA14_63550 [IE322_18835] | -
VALDHrirr | H2O + NAD+ + L-Valine → Ammonium + H+ + NADH + 3-Methyl-2-oxobutanoate | cytosol | 1.4.1.9 | G_PA14_19870 [IE322_00235] | -
rxn13909: 2,4-dienoyl-CoA reductase (C8) | H+ + NADPH + trans,trans-2,3,4,5-tetradehydroacyl-CoA (C8) ⇌ NADP+ + Trans-2,3-didehydroacyl-CoA (C8) | cytosol | 1.3.1.34 | G_PA14_24170 [IE322_13995] or G_PA14_24170 [IE322_13995] | -
rxn04093: sarcosine:oxygen oxidoreductase (deaminating) | H2O + O2 + Sarcosine → Hydrogen peroxide + Glyoxylate + Methanamine | cytosol | 2.1.1.61, 1.1.5.3, 1.4.3.-, 1.4.3.19, 1.4.99.6, 1.4.99.5 | G_PA14_51040 [IE322_22230] or G_PA14_60270 [IE322_18180] or G_PA14_44260 [IE322_02930] or G_PA14_19770 [IE322_16895] or G_PA14_28180 [IE322_12020] or G_PA14_06960 [IE322_05215] or G_PA14_44210 [IE322_11575] or G_PA14_19400 [IE322_14995] or G_PA14_70100 [IE322_22150] | -
rJB00279_new | H+ + NADPH + 2-Dehydro-D-gluconate ⇌ NADP+ + D-Gluconate | cytosol | 1.1.1.215 | G_PA14_13500 [IE322_00305] | -
SUCD4i | FADH2 + Ubiquinone-8 → FAD + Ubiquinol-8 | cytosol | 1.5.5.1 | G_PA14_25880 [IE322_04380] and G_PA14_25860 [IE322_04375] and G_PA14_25840 [IE322_04370] | -
SUCD4i_q9 | FADH2 + Ubiquinone-9 → FAD + Ubiquinol-9 | cytosol | 1.5.5.1 | G_PA14_25880 [IE322_04380] and G_PA14_25860 [IE322_04375] and G_PA14_25840 [IE322_04370] | -
BTDD_meso | NAD+ + Meso-2,3-Butanediol ⇌ H+ + NADH + S Acetoin | cytosol | 1.1.1.303, 1.1.1.4, 1.1.1.- | G_PA14_10230 [IE322_18510] | -
ACTD2_SS: Acetoin dehydrogenase (S-form) | NAD+ + CoA + S Acetoin → H+ + NADH + Acetyl-CoA + Acetaldehyde | cytosol | - | G_PA14_10260 [IE322_18495] and G_PA14_10250 [IE322_18500] and G_PA14_10240 [IE322_18505] and G_PA14_10270 [IE322_18490] | -
rxn13804cyt: alcohol dehydrogenase (ethanol, ubq8) | Acetaldehyde + 2 Ferrocytochrome c → Ethanol + 2 Ferricytochrome c | cytosol | 1.1.1.1, 1.1.2.8 | G_PA14_38860 [IE322_10905] and G_PA14_38850 [IE322_10900] | -
BTDD_SS_cyt | 2 Ferricytochrome c + (2S,3S)-Butane-2,3-diol → 2 Ferrocytochrome c + S Acetoin | cytosol | 1.1.2.8 | G_PA14_38860 [IE322_10905] | -
BKACEr | Acetyl-CoA + 3 dehydrocarnitine ⇌ Acetoacetate + Glycine betaine coenzyme A | cytosol | - | G_PA14_71150 [IE322_19850] | -
rxn00559: D-Mannose-6-phosphate ketol-isomerase | D-Mannose 6-phosphate ⇌ D-Fructose 6-phosphate | cytosol | 2.7.7.13, 5.3.1.8 | G_PA14_18380 [IE322_00375] | -
GLYCOX2_PA | O2 + Glycine → Hydrogen peroxide + H+ + Dehydroglycine | cytosol | 1.4.3.19 | G_PA14_60270 [IE322_18180] | -
THZPSN3_PA | ATP + 3 H+ + NADPH + 1-deoxy-D-xylulose 5-phosphate + Dehydroglycine + IscS with bound sulfur → 2 H2O + NADP+ + AMP + Diphosphate + IscS sulfur acceptor protein + 2-[(2R,5Z)-2-Carboxy-4-methylthiazol-5(2H)-ylidene]ethyl phosphate | cytosol | 2.8.1.10 | G_PA14_67580 [IE322_23350] and G_PA14_04980 [IE322_23065] | -
TENI | 2-[(2R,5Z)-2-Carboxy-4-methylthiazol-5(2H)-ylidene]ethyl phosphate → 2-(2-Carboxy-4-methylthiazol-5-yl)ethyl phosphate | cytosol | - | - | -
TMPPP_PA | 2-Methyl-4-amino-5-hydroxymethylpyrimidine diphosphate + 2-(2-Carboxy-4-methylthiazol-5-yl)ethyl phosphate → H+ + Diphosphate + CO2 + Thiamin monophosphate | cytosol | 2.5.1.3 | G_PA14_12400 [IE322_24700] | -
THMPPi | H2O + Thiamin monophosphate → Phosphate + Thiamin | cytosol | 3.1.3.1, 3.6.1.- | G_PA14_65420 [IE322_24075] | -
GLYCOX1_PA | H2O + H+ + Dehydroglycine → Ammonium + Glyoxylate | cytosol | 1.4.3.19 | G_PA14_60270 [IE322_18180] | -
ALCD1_ros | Hydrogen peroxide + Methanol → 2 H2O + Formaldehyde | cytosol | 1.11.1.6 | G_PA14_09150 [IE322_18890] or G_PA14_36810 [IE322_20935] | -
GLBOX | H2O + FAD + Glycine betaine ⇌ Formaldehyde + FADH2 + N,N-Dimethylglycine | cytosol | - | G_PA14_71410 [IE322_19775] and G_PA14_71420 [IE322_19770] | -
RDXRx | H+ + NAD+ + 2 Rubredoxin reduced → NADH + 2 Rubredoxin oxidized | cytosol | 1.18.1.1 | (G_PA14_70620 [IE322_21960] and G_PA14_70630 [IE322_21955]) or (G_PA14_70620 [IE322_21960] and G_PA14_70630 [IE322_21955]) | -
RDXRy | H+ + NADP+ + 2 Rubredoxin reduced → NADPH + 2 Rubredoxin oxidized | cytosol | 1.18.1.1 | (G_PA14_70620 [IE322_21960] and G_PA14_70630 [IE322_21955]) or (G_PA14_70620 [IE322_21960] and G_PA14_70630 [IE322_21955]) | -
NODOx2 | H+ + NADPH + 2 Nitric oxide → H2O + NADP+ + Nitrous oxide | cytosol | 1.14.12.17 | G_PA14_29640 [IE322_17250] | -
NODOy2 | H+ + NADH + 2 Nitric oxide → H2O + NAD+ + Nitrous oxide | cytosol | 1.14.12.17 | G_PA14_29640 [IE322_17250] | -
rxn13107_pphn: 2-octaprenylphenol hydroxylase | NAD+ + Prephenate + 2-nonaprenylphenol → NADH + CO2 + Phenylpyruvate + 2-nonaprenyl-6-hydroxyphenol | cytosol | - | G_PA14_13290 [PA14_13290] and G_PA14_13300 [PA14_13300] | -
NADHPYO | H+ + NADH + pyocyanin → NAD+ + reduced pyocyanin | cytosol | - | - | -
rxn13888: poly(3-hydroxyalkanoic acid) synthase | 2 (S)-3-Hydroxydecanoyl-CoA ⇌ CoA + beta-hydroxydecanoyl-beta-hydroxydecanoyl-S-CoA | cytosol | 2.3.1.- | G_PA14_66820 [IE322_23575] or G_PA14_66840 [IE322_23565] | -
rxn13796: unknown enzyme | H2O + beta-hydroxydecanoyl-beta-hydroxydecanoyl-S-CoA ⇌ H+ + CoA + 3-hydroxydecanoyl-3-hydroxydecanoate | cytosol | - | - | -
NADPHPYO | H+ + NADPH + pyocyanin → NADP+ + reduced pyocyanin | cytosol | - | - | -
rxn13912: UDP-N-acetyl-mannosamine aminase | Ammonium + UDP-N-acetyl-D-mannosamine ⇌ H+ + UDP-N-acetyl-D-mannosamine-3-N | cytosol | - | - | -
rxn13911: UDP-N-acetyl-mannosamine-3-N dehydrogenase | UDP-N-acetyl-D-mannosamine-3-N ⇌ H+ + UDP-N-acetyl-D-mannosamine (2NAc3N) acid | cytosol | 1.1.1.336 | G_PA14_23380 [IE322_14780] | -
rxn13926: UDP-N-acetyl-mannosamine (2NAc3N) acid (CH3C=NH) addase | UDP-N-acetyl-D-mannosamine (2NAc3N) acid → UDP-N-acetyl-D-mannosamine (2NAc(CH3C=NH)) acid | cytosol | - | - | -
rxn13833: Fuc2NAc-PP-undecap synthesis | Undecaprenyl phosphate + UDP-N-acetyl fucosamine ⇌ UMP + Fuc2NAc-PP-Undecaprenyl | cytosol | 2.4.1.- | G_PA14_23460 [IE322_14835] | -
PYOO2exNET | 0.935 O2 + reduced pyocyanin → 0.71 H2O + 0.58 H+ + 0.58 O2- + pyocyanin | extracellular space | - | - | -
SPODMex | 2 H+ + 2 O2- → O2 + H2O2 | extracellular space | - | - | -
G3PD2i | H+ + NADPH + Dihydroxyacetone phosphate → NADP+ + Glycerol 3-phosphate | cytosol | 1.1.1.94 | G_PA14_43640 [IE322_04540] | -
rJB00260 | Glycerol 3-phosphate + Ubiquinone-9 → Dihydroxyacetone phosphate + Ubiquinol-9 | cytosol | 1.1.5.3 | G_PA14_17930 [IE322_01675] | -

Genes: G_PA14_16700, G_PA14_43640, G_PA14_23070, G_PA14_71800, G_PA14_60710, G_PA14_67740, G_PA14_19870, G_PA14_61770, G_PA14_25510, G_PA14_12400, G_PA14_47680, G_PA14_66920, G_PA14_08400, G_PA14_68955, G_PA14_23220, G_PA14_60470, G_PA14_66900, G_PA14_68980, G_PA14_00060, G_PA14_31750, G_PA14_17120, G_PA14_31760, G_PA14_62120, G_PA14_65500, G_PA14_31700, G_PA14_30670, G_PA14_11470, G_PA14_36690, G_PA14_71220, G_PA14_12060, G_PA14_57425, G_PA14_62200, G_PA14_02550, G_PA14_02570, G_PA14_02580, G_PA14_02590, G_PA14_58550, G_PA14_52150, G_PA14_58870, G_PA14_65760, G_PA14_00250, G_PA14_17930, G_PA14_19470, G_PA14_61400, G_PA14_63090, G_PA14_24640, G_PA14_38860, G_PA14_38850, G_PA14_01600, G_PA14_70940, G_PA14_04780, G_PA14_16390, G_PA14_23270, G_PA14_43950, G_PA14_43940, G_PA14_67580, G_PA14_04980, G_PA14_45020, G_PA14_63605, G_PA14_63580, G_PA14_63570, G_PA14_63550, G_PA14_24170, G_PA14_51040, G_PA14_60270, G_PA14_44260, G_PA14_19770, G_PA14_28180, G_PA14_06960, G_PA14_44210, G_PA14_19400, G_PA14_70100, G_PA14_23380, G_PA14_00120, G_PA14_22050, G_PA14_13500, G_PA14_65420, G_PA14_66250, G_PA14_66240, G_PA14_66230, G_PA14_66220, G_PA14_66210, G_PA14_25880, G_PA14_25860, G_PA14_25840, G_PA14_65960, G_PA14_10230, G_PA14_18380, G_PA14_09150, G_PA14_36810, G_PA14_70620, G_PA14_70630, G_PA14_71150, G_PA14_71410, G_PA14_71420, G_PA14_29640, G_PA14_13290, G_PA14_13300, G_PA14_63850, G_PA14_44010, G_PA14_44000, G_PA14_66820, G_PA14_66840, G_PA14_23460, G_PA14_10260, G_PA14_10250, G_PA14_10240, G_PA14_10270